Pyrimidine metabolism in Hoylesella nanceiensis
Subsystem of 425941.89 (emmamglass/ProbioticsAndWomensHealth), a genome-scale metabolic model of Hoylesella nanceiensis. It holds 53 reactions and 49 genes.
The model file names no subsystems; reactions are grouped by the subsystem or pathway that their identifiers have in BiGG, VMH, KEGG or MetaCyc, so a group may be only a fragment of its pathway.
The model names genes by KEGG entries, such as pro:HMPREF0669_00496. These are probably homologs, not this organism's own genes.

reaction | equation | compartment | EC | gene rule | PMID
ODCase | Orotidylic acid + H+ → CO2 + UMP | cytosol | 4.1.1.23 | pro:HMPREF0669_00496 | -
ITP:uridine 5'-phosphotransferase | ITP + Uridine ⇌ IDP + H+ + UMP | cytosol | 2.7.1.48 | pro:HMPREF0669_00170 or pro:HMPREF0669_00694 | -
ITP:cytidine 5'-phosphotransferase | ITP + Cytidine ⇌ CMP + H+ + IDP | cytosol | 2.7.1.48 | pro:HMPREF0669_00170 or pro:HMPREF0669_00694 | -
dUTP:uridine 5'-phosphotransferase | dUTP + Uridine ⇌ dUDP + H+ + UMP | cytosol | 2.7.1.48 | pro:HMPREF0669_00170 or pro:HMPREF0669_00694 | -
dGTP:uridine 5'-phosphotransferase | dGTP + Uridine ⇌ dGDP + H+ + UMP | cytosol | 2.7.1.48 | pro:HMPREF0669_00170 or pro:HMPREF0669_00694 | -
GTP:uridine 5'-phosphotransferase | GTP + Uridine ⇌ GDP + H+ + UMP | cytosol | 2.7.1.48 | pro:HMPREF0669_00170 or pro:HMPREF0669_00694 | -
UTP:uridine 5'-phosphotransferase | UTP + Uridine ⇌ UDP + H+ + UMP | cytosol | 2.7.1.48 | pro:HMPREF0669_00170 or pro:HMPREF0669_00694 | -
dCTP:uridine 5'-phosphotransferase | Uridine + dCTP ⇌ H+ + UMP + dCDP | cytosol | 2.7.1.48 | pro:HMPREF0669_00170 or pro:HMPREF0669_00694 | -
dTTP:uridine 5'-phosphotransferase | Uridine + TTP ⇌ H+ + UMP + dTDP | cytosol | 2.7.1.48 | pro:HMPREF0669_00170 or pro:HMPREF0669_00694 | -
ATP:uridine 5'-phosphotransferase | ATP + Uridine ⇌ ADP + H+ + UMP | cytosol | 2.7.1.48 | pro:HMPREF0669_00170 or pro:HMPREF0669_00694 | -
dATP:uridine 5'-phosphotransferase | dATP + Uridine ⇌ H+ + UMP + dADP | cytosol | 2.7.1.48 | pro:HMPREF0669_00170 or pro:HMPREF0669_00694 | -
Rxnqt-4150 | H2O + UMP → Phosphate + Uridine | cytosol | 3.1.3.5 | pro:HMPREF0669_01936 or dun:FDZ78_08885 or mfn:Ga0123462_0850 or pro:HMPREF0669_01479 or ble:BleG1_3371 | -
Uridine:Phosphate Alpha-D-Ribosyltransferase | Uridine + Phosphate ⇌ Uracil + Ribose 1-phosphate | cytosol | 2.4.2.2, 2.4.2.3 | pro:HMPREF0669_01550 | -
deoxyuridine:orthophosphate 2-deoxy-D-ribosyltransferase | Deoxyuridine + Phosphate ⇌ Uracil + deoxyribose-1-phosphate | cytosol | 2.4.2.1, 2.4.2.23, 2.4.2.3 | pro:HMPREF0669_01550 or pro:HMPREF0669_01603 | -
UMP diphosphorylase | Uracil + PRPP → PPi + H+ + UMP | cytosol | 2.4.2.9 | pro:HMPREF0669_00768 | -
Ump Kinase | ATP + H+ + UMP ⇌ ADP + UDP | cytosol | 2.7.4.14, 2.7.4.22, 2.7.4.4 | coo:CCU_26590 or pro:HMPREF0669_01148 or pro:HMPREF0669_01579 | -
Cytidine Deaminase | H2O + H+ + Cytidine ⇌ NH3 + Uridine | cytosol | 3.5.4.5 | pro:HMPREF0669_00461 | -
dATP:cytidine 5'-phosphotransferase | dATP + Cytidine ⇌ CMP + H+ + dADP | cytosol | 2.7.1.48 | pro:HMPREF0669_00170 or pro:HMPREF0669_00694 | -
dTTP:cytidine 5'-phosphotransferase | TTP + Cytidine ⇌ dTDP + CMP + H+ | cytosol | 2.7.1.48 | pro:HMPREF0669_00170 or pro:HMPREF0669_00694 | -
dCTP:cytidine 5'-phosphotransferase | dCTP + Cytidine ⇌ CMP + dCDP + H+ | cytosol | 2.7.1.48 | pro:HMPREF0669_00170 or pro:HMPREF0669_00694 | -
2'-Deoxycytidine diphosphate:oxidized-thioredoxin 2'-oxidoreductase | CDP + trdrd ⇌ H2O + dCDP + trdox | cytosol | 1.17.4.1 | pro:HMPREF0669_01525 or amt:Amet_4520 or pro:HMPREF0669_00684 or pro:HMPREF0669_00685 | -
Cytidylate Kinase | ATP + H+ + dCMP ⇌ ADP + dCDP | cytosol | 2.7.4.14, 2.7.4.25 | coo:CCU_26590 or pro:HMPREF0669_01579 | -
Thioredoxin Reductase (Nadph) | NADPH + H+ + trdox ⇌ NADP + trdrd | cytosol | 1.6.4.5, 1.8.1.9 | pro:HMPREF0669_00150 or mfj:MFLOJ_11190 or mhad:B586_13235 or mll:B1R94_15795 or tnr:Thena_0898 or msal:DSM43276_02439 | -
2'-Deoxyuridine 5'-diphosphate:oxidized-thioredoxin | UDP + trdrd ⇌ H2O + dUDP + trdox | cytosol | 1.17.4.1 | pro:HMPREF0669_01525 or amt:Amet_4520 or pro:HMPREF0669_00684 or pro:HMPREF0669_00685 | -
dUTP:cytidine 5'-phosphotransferase | dUTP + Cytidine ⇌ CMP + H+ + dUDP | cytosol | 2.7.1.48 | pro:HMPREF0669_00170 or pro:HMPREF0669_00694 | -
dGTP:cytidine 5'-phosphotransferase | dGTP + Cytidine ⇌ CMP + H+ + dGDP | cytosol | 2.7.1.48 | pro:HMPREF0669_00170 or pro:HMPREF0669_00694 | -
CARBPSYN-RXN | H2CO3 + H2O + 2 ATP + L-Glutamine → Carbamoylphosphate + 2 ADP + Phosphate + L-Glutamate + 2 H+ | cytosol | 6.3.5.5 | pro:HMPREF0669_01569 or pro:HMPREF0669_01570 or haxi:HAALTHF_04080n | -
ASPCARBTRANS-RXN | L-Aspartate + Carbamoylphosphate → N-Carbamoyl-L-aspartate + Phosphate + H+ | cytosol | 2.1.3.2 | pro:HMPREF0669_01679 or pro:HMPREF0669_01678 | -
Dihydroorotase | H+ + N-Carbamoyl-L-aspartate ⇌ H2O + S-Dihydroorotate | cytosol | 3.5.2.3 | pro:HMPREF0669_00143 | -
(S)-Dihydroorotate:Nad+ Oxidoreductase | S-Dihydroorotate + NAD ⇌ Orotate + NADH + H+ | cytosol | 1.3.1.14, 1.3.3.2 | bay:RBAM_015370 or tsu:Tresu_2513 or pro:HMPREF0669_00387 | -
OPRT | PPi + H+ + Orotidylic acid ⇌ PRPP + Orotate | cytosol | 2.4.2.10 | pro:HMPREF0669_01396 | -
Dutp Pyrophosphatase | H2O + dUTP → PPi + 2 H+ + dUMP | cytosol | 3.6.1.19, 3.6.1.23 | ast:Asulf_01022 or pro:HMPREF0669_01374 or pro:HMPREF0669_01005 or bth:BT_4350 | -
5,10-Methylenetetrahydrofolate:dUMP C-methyltransferase | dUMP + 5-10-Methylenetetrahydrofolate → dTMP + Dihydrofolate | cytosol | 2.1.1.45 | lbj:LBJ_0746 or pro:HMPREF0669_01882 | -
ATP:thymidine 5'-phosphotransferase | Thymidine + ATP ⇌ dTMP + ADP + H+ | cytosol | 2.7.1.21 | pro:HMPREF0669_01139 | -
5'-nucleotidase (dTMP) | H2O + dTMP → Phosphate + Thymidine | cytosol | 3.1.3.35, 3.1.3.5 | pro:HMPREF0669_01936 or dun:FDZ78_08885 or mfn:Ga0123462_0850 or pro:HMPREF0669_01479 or ble:BleG1_3371 | -
ATP:deoxyuridine 5'-phosphotransferase | ATP + Deoxyuridine ⇌ ADP + H+ + dUMP | cytosol | 2.7.1.21 | pro:HMPREF0669_01139 | -
5'-Nucleotidase (Dump) | H2O + dUMP → Phosphate + Deoxyuridine | cytosol | 3.1.3.5 | pro:HMPREF0669_01936 or dun:FDZ78_08885 or mfn:Ga0123462_0850 or pro:HMPREF0669_01479 or ble:BleG1_3371 | -
Deoxycytidine aminohydrolase | H2O + H+ + Deoxycytidine ⇌ NH3 + Deoxyuridine | cytosol | 3.5.4.14, 3.5.4.5 | pro:HMPREF0669_00461 | -
Dcmp Aminohydrolase | H2O + H+ + dCMP ⇌ NH3 + dUMP | cytosol | 3.5.4.12 | pro:HMPREF0669_01161 | -
5'-Nucleotidase (Dcmp) | dCMP + H2O → Deoxycytidine + Phosphate | cytosol | 3.1.3.-, 3.1.3.5 | pro:HMPREF0669_01936 or dun:FDZ78_08885 or mfn:Ga0123462_0850 or pro:HMPREF0669_01479 or ble:BleG1_3371 | -
Cytidine-5'-Monophosphate Phosphohydrolase | H2O + CMP → Phosphate + Cytidine | cytosol | 3.1.3.5, 3.1.3.91 | pro:HMPREF0669_01936 or dun:FDZ78_08885 or mfn:Ga0123462_0850 or pro:HMPREF0669_01479 or ble:BleG1_3371 | -
UTP:cytidine 5'-phosphotransferase | UTP + Cytidine ⇌ UDP + CMP + H+ | cytosol | 2.7.1.48 | pro:HMPREF0669_00170 or pro:HMPREF0669_00694 | -
ATP:cytidine 5'-phosphotransferase | ATP + Cytidine ⇌ ADP + CMP + H+ | cytosol | 2.7.1.-, 2.7.1.213, 2.7.1.48 | pro:HMPREF0669_00170 or pro:HMPREF0669_00694 or mfc:BRM9_1693 | -
GTP:cytidine 5'-phosphotransferase | GTP + Cytidine ⇌ GDP + CMP + H+ | cytosol | 2.7.1.-, 2.7.1.48 | pro:HMPREF0669_00170 or pro:HMPREF0669_00694 | -
5-Methylcytosine aminohydrolase | 5-Methylcytosine + H2O + H+ ⇌ Thymine + NH3 | cytosol | 3.5.4.1 | loki:Lokiarch_40350 or nma:NMA1129 | -
Cytosine aminohydrolase | Cytosine + H2O + H+ → NH3 + Uracil | cytosol | 3.5.4.1 | loki:Lokiarch_40350 or nma:NMA1129 | -
Cytidylate Kinase | ATP + CMP + H+ ⇌ ADP + CDP | cytosol | 2.7.4.14, 2.7.4.25 | coo:CCU_26590 or pro:HMPREF0669_01579 | -
CTP synthase | H2O + ATP + L-Glutamine + UTP → ADP + Phosphate + L-Glutamate + CTP + 2 H+ | cytosol | 6.3.4.2 | pro:HMPREF0669_00471 or hhm:BN341_18130 | -
Utp:Ammonia Ligase (Adp-Forming) | ATP + NH3 + UTP → ADP + Phosphate + CTP + 2 H+ | cytosol | 6.3.4.2 | pro:HMPREF0669_00471 or hhm:BN341_18130 | -
2',3'-Cyclic UMP 3'-nucleotidohydrolase | 2',3'-Cyclic UMP + H2O ⇌ 3'-UMP + H+ | cytosol | 3.1.4.16 | pro:HMPREF0669_00327 | -
3'-nucleotidase (3'-UMP) | H2O + 3'-UMP → Phosphate + Uridine | cytosol | 3.1.3.6 | pro:HMPREF0669_00327 | -
2',3'-Cyclic CMP 3'-nucleotidohydrolase | 2',3'-Cyclic CMP + H2O ⇌ 3'-CMP + H+ | cytosol | 3.1.4.16 | pro:HMPREF0669_00327 | -
3'-nucleotidase (3'-cMP) | H2O + 3'-CMP → Phosphate + Cytidine | cytosol | 3.1.3.6 | pro:HMPREF0669_00327 | -

Genes: pro:HMPREF0669_00150, mfj:MFLOJ_11190, mhad:B586_13235, mll:B1R94_15795, tnr:Thena_0898, msal:DSM43276_02439, pro:HMPREF0669_01550, pro:HMPREF0669_01603, pro:HMPREF0669_00496, pro:HMPREF0669_01569, pro:HMPREF0669_01570, haxi:HAALTHF_04080n, pro:HMPREF0669_00170, pro:HMPREF0669_00694, mfc:BRM9_1693, lbj:LBJ_0746, pro:HMPREF0669_01882, pro:HMPREF0669_01525, amt:Amet_4520, pro:HMPREF0669_00684, pro:HMPREF0669_00685, ast:Asulf_01022, pro:HMPREF0669_01374, pro:HMPREF0669_01005, bth:BT_4350, pro:HMPREF0669_01139, pro:HMPREF0669_01936, dun:FDZ78_08885, mfn:Ga0123462_0850, pro:HMPREF0669_01479, ble:BleG1_3371, loki:Lokiarch_40350, nma:NMA1129, bay:RBAM_015370, tsu:Tresu_2513, pro:HMPREF0669_00387, coo:CCU_26590, pro:HMPREF0669_01579, pro:HMPREF0669_01148, pro:HMPREF0669_00461, pro:HMPREF0669_00471, hhm:BN341_18130, pro:HMPREF0669_01396, pro:HMPREF0669_01161, pro:HMPREF0669_00327, pro:HMPREF0669_01679, pro:HMPREF0669_01678, pro:HMPREF0669_00768, pro:HMPREF0669_00143